GCA_900537995.1 (dienerlab/2026_strain_course): S-methyl-5-thio-alpha-D-ribose 1-phosphate degradation II
Organism: an organism or community that the file does not name
5 reactions and 6 genes.

1. O-acetyl-L-homoserine:methanethiol 3-amino-3-carboxypropyltransferase (rxn00453_c0), EC 2.5.1.49
   MTTL + O-Acetyl-L-homoserine -> H+ + L-Methionine + Acetate  (cytosol)
   Genes: LR027880_1_2646 or LR027880_1_299 or LR027880_1_3465 or LR027880_1_359

2. O-acetyl-L-homoserine:hydrogen sulfide S-(3-amino-3-carboxypropyl)transferase (rxn00952_c0), EC 2.5.1.49
   O-Acetyl-L-homoserine + H2S -> Acetate + Homocysteine  (cytosol)
   Genes: LR027880_1_2646 or LR027880_1_299 or LR027880_1_3465 or LR027880_1_359

3. 5-Methylthio-5-deoxy-D-ribose-1-phosphate ketol-isomerase (rxn03057_c0), EC 5.3.1.23
   methylthioribose-1-phosphate <-> methylthioribulose-1-phosphate  (cytosol)
   Genes: LR027880_1_3272

4. O3-acetyl-L-serine:thiosulfate 2-amino-2-carboxyethyltransferase (reducing, L-cysteine-forming) (rxn05733_c0), EC 2.5.1.49
   O-Acetyl-L-serine + H2S2O3 + trdrd -> H+ + Acetate + L-Cysteine + Sulfite + trdox  (cytosol)
   Genes: LR027880_1_2646 or LR027880_1_299 or LR027880_1_3465 or LR027880_1_359 or LR027880_1_360

5. S-methyl-5-thioribose-1-phosphate isomerase (rxn39251_c0), EC 5.3.1.23
   5-Deoxyribose-1-phosphate <-> 5-deoxy-D-ribulose-1-phosphate-c0  (cytosol)
   Genes: LR027880_1_3272

Genes: LR027880_1_2646, LR027880_1_299, LR027880_1_3465, LR027880_1_359, LR027880_1_3272, LR027880_1_360